One subsystem of iAT_PLT_636 (SBRG/bigg_models_data), a genome-scale metabolic model of an organism or community that the file does not name: 21 reactions and 45 genes.

1. Phosphoglucomutase, EC 5.4.2.2, 5.4.2.5, 5.4.2.8
   D-Glucose 1-phosphate cytosol ⇌ D-Glucose 6-phosphate cytosol  (cytosol)
   Genes: 55276 or 5236

2. Glucose-6-phosphate isomerase, EC 5.3.1.9
   D-Glucose 6-phosphate cytosol ⇌ D-Fructose 6-phosphate cytosol  (cytosol)
   Genes: 2821

3. Phosphofructokinase, EC 2.7.1.11
   ATP cytosol + D-Fructose 6-phosphate cytosol → H+ cytosol + D-Fructose 1,6-bisphosphate cytosol + ADP cytosol  (cytosol)
   Genes: (5214 and 5211) or (5214 and 5213) or (5211 and 5213) or 5211 or 5213 or 5214

4. Fructose-bisphosphatase, EC 3.1.3.11
   D-Fructose 1,6-bisphosphate cytosol + H2O cytosol → Phosphate cytosol + D-Fructose 6-phosphate cytosol  (cytosol)
   Genes: 2203 or 8789

5. Glyceraldehyde-3-phosphate dehydrogenase, EC 1.2.1.12, 1.2.1.59
   Nicotinamide adenine dinucleotide cytosol + Phosphate cytosol + Glyceraldehyde 3-phosphate cytosol ⇌ H+ cytosol + 3-Phospho-D-glyceroyl phosphate cytosol + Nicotinamide adenine dinucleotide - reduced cytosol  (cytosol)
   Genes: 2597

6. Phosphoglycerate kinase, EC 2.7.2.3
   3-Phospho-D-glycerate cytosol + ATP cytosol ⇌ ADP cytosol + 3-Phospho-D-glyceroyl phosphate cytosol  (cytosol)
   Genes: 5232 or 5230

7. Diphosphoglyceromutase, EC 5.4.2.4
   3-Phospho-D-glyceroyl phosphate cytosol ⇌ H+ cytosol + 2,3-Disphospho-D-glycerate cytosol  (cytosol)
   Genes: 5224 or 669 or 5223

8. Diphosphoglycerate phosphatase
   H2O cytosol + 2,3-Disphospho-D-glycerate cytosol → 3-Phospho-D-glycerate cytosol + Phosphate cytosol  (cytosol)
   Genes: 5224 or 669 or 5223

9. Phosphoglycerate mutase, EC 5.4.2.1, 5.4.2.11, 5.4.2.12
   D-Glycerate 2-phosphate cytosol ⇌ 3-Phospho-D-glycerate cytosol  (cytosol)
   Genes: 5224 or 669 or 5223

10. Pyruvate kinase, EC 2.7.1.40
   Phosphoenolpyruvate cytosol + ADP cytosol + H+ cytosol → Pyruvate cytosol + ATP cytosol  (cytosol)
   Genes: 5313 or 5315

11. L-lactate dehydrogenase, EC 1.1.1.27
   L-Lactate cytosol + Nicotinamide adenine dinucleotide cytosol ⇌ H+ cytosol + Pyruvate cytosol + Nicotinamide adenine dinucleotide - reduced cytosol  (cytosol)
   Genes: (3945 and 3939) or 3939 or 3945 or 3948 or 92483 or 55293 or 160287

12. Fructose-bisphosphate aldolase, EC 4.1.2.13
   D-Fructose 1,6-bisphosphate cytosol ⇌ Dihydroxyacetone phosphate cytosol + Glyceraldehyde 3-phosphate cytosol  (cytosol)
   Genes: 226 or 230

13. Triose-phosphate isomerase, EC 5.3.1.1
   Dihydroxyacetone phosphate cytosol ⇌ Glyceraldehyde 3-phosphate cytosol  (cytosol)
   Genes: 7167

14. Pyruvate dehydrogenase, EC 1.2.1, 1.2.1.51, 1.2.4.1
   Nicotinamide adenine dinucleotide mitochondria + Coenzyme A mitochondria + Pyruvate mitochondria → Nicotinamide adenine dinucleotide - reduced mitochondria + Acetyl-CoA mitochondria + CO2 mitochondria  (mitochondrion)
   Genes: ((1738 and 8050) and (5161 and 5162) and 1737) or ((1738 and 8050) and (5160 and 5162) and 1737)

15. Glucose-6-phosphate phosphatase, edoplasmic reticular, EC 3.1.3.58, 3.1.3.9
   H2O ER + D-Glucose 6-phosphate ER → Phosphate ER + D-Glucose ER  (endoplasmic reticulum)
   Genes: 57818 or 92579 or 2538

16. Glycerol-3-phosphate dehydrogenase (FAD), mitochondrial, EC 1.1.99.5
   Glycerol 3-phosphate cytosol [cytosol] + Flavin adenine dinucleotide oxidized mitochondria [mitochondrion] → Dihydroxyacetone phosphate cytosol [cytosol] + Flavin adenine dinucleotide reduced mitochondria [mitochondrion]
   Genes: 2820

17. Enolase, EC 4.2.1.11
   D-Glycerate 2-phosphate cytosol ⇌ Phosphoenolpyruvate cytosol + H2O cytosol  (cytosol)
   Genes: 2026 or 2027 or 2023

18. Aldehyde dehydrogenase (acetaldehyde, NADP), EC 1.2.1.-, 1.2.1.4, 1.2.1.5
   Nicotinamide adenine dinucleotide phosphate cytosol + Acetaldehyde cytosol + H2O cytosol → 2 H+ cytosol + Acetate cytosol + Nicotinamide adenine dinucleotide phosphate - reduced cytosol  (cytosol)
   Genes: 224 or 223

19. Acetyl-CoA synthetase, EC 6.2.1.1
   ATP cytosol + Coenzyme A cytosol + Acetate cytosol → AMP cytosol + Diphosphate cytosol + Acetyl-CoA cytosol  (cytosol)
   Genes: 55902

20. Aldehyde dehydrogenase (acetaldehyde, NAD), EC 1.2.1.3, 1.2.1.5
   Nicotinamide adenine dinucleotide cytosol + Acetaldehyde cytosol + H2O cytosol → 2 H+ cytosol + Acetate cytosol + Nicotinamide adenine dinucleotide - reduced cytosol  (cytosol)
   Genes: 224 or 216 or 223

21. Hexokinase (D-glucose:ATP), EC 2.7.1.1, 2.7.1.2
   D-Glucose cytosol + ATP cytosol → H+ cytosol + ADP cytosol + D-Glucose 6-phosphate cytosol  (cytosol)
   Genes: 3098 or 3099 or 3101

Subsystem: Glycolysis/Gluconeogenesis